Fatty acid synthesis in Eggerthella sp. YY7918
Subsystem of AGORA 1.03 Eggerthella sp. YY7918, a genome-scale metabolic model of Eggerthella sp. YY7918. It holds 120 reactions and 22 genes.

1. 10-methyl-undecanoyl-ACPmalonyl-[acyl-carrier-protein] C-acyltransferase (decarboxylating) (3OAS10M11)
   10-methyl-undecanoyl-ACP + proton + Malonyl-[acyl-carrier protein] -> 12-methyl-3-oxo-tridecanoyl-ACP + acyl carrier protein + carbon dioxide  (cytosol)
   Genes: 502558.6.peg.266 and 502558.6.peg.1848

2. 12-methyl-3-oxo-tridecanoyl-ACPNADP+ oxidoreductase (3OAR12M13)
   12-methyl-3-oxo-tridecanoyl-ACP + proton + Nicotinamide adenine dinucleotide phosphate - reduced <-> 12-methyl-3-hydroxy-tridecanoyl-ACP + Nicotinamide adenine dinucleotide phosphate  (cytosol)
   Genes: 502558.6.peg.1849 or 502558.6.peg.366 or 502558.6.peg.956 or 502558.6.peg.794

3. 12-methyl-3-hydroxy-tridecanoyl-ACP hydro-lyase (3HAD12M13)
   12-methyl-3-hydroxy-tridecanoyl-ACP -> 12-methyl-trans-tridec-2-enoyl-ACP + Water  (cytosol)
   Genes: 502558.6.peg.1847

4. acyl-[acyl-carrier-protein] synthetase  (n-C12:0) (AACPS7), EC 6.2.1.
   acyl carrier protein + ATP + laurate -> AMP + Dodecanoyl-ACP (n-C12:0ACP) + Diphosphate  (cytosol)

5. 3-oxoacyl-[acyl-carrier-protein] synthase (n-C14:0) (3OAS140), EC 2.3.1.86
   Dodecanoyl-ACP (n-C12:0ACP) + proton + Malonyl-[acyl-carrier protein] -> 3-Oxotetradecanoyl-[acyl-carrier protein] + acyl carrier protein + carbon dioxide  (cytosol)
   Genes: 502558.6.peg.266 and 502558.6.peg.1848

6. 3-oxoacyl-[acyl-carrier-protein] reductase (n-C14:0) (3OAR140), EC 1.1.1.100, 2.3.1.-, 2.3.1.85
   3-Oxotetradecanoyl-[acyl-carrier protein] + proton + Nicotinamide adenine dinucleotide phosphate - reduced <-> (R)-3-Hydroxytetradecanoyl-[acyl-carrier protein] + Nicotinamide adenine dinucleotide phosphate  (cytosol)
   Genes: 502558.6.peg.1849 or 502558.6.peg.366 or 502558.6.peg.956 or 502558.6.peg.794

7. 3-hydroxyacyl-[acyl-carrier-protein] dehydratase (n-C14:0) (3HAD140), EC 2.3.1.-, 2.3.1.85, 2.3.1.86
   (R)-3-Hydroxytetradecanoyl-[acyl-carrier protein] -> Water + trans-Tetradec-2-enoyl-[acyl-carrier protein]  (cytosol)
   Genes: 502558.6.peg.1847

8. enoyl-[acyl-carrier-protein] reductase (NADH) (n-C14:0) (EAR140x), EC 2.3.1.-
   proton + Nicotinamide adenine dinucleotide - reduced + trans-Tetradec-2-enoyl-[acyl-carrier protein] -> Myristoyl-ACP (n-C14:0ACP) + Nicotinamide adenine dinucleotide  (cytosol)

9. 3-oxoacyl-[acyl-carrier-protein] synthase (n-C16:0) (3OAS160), EC 2.3.1.86
   proton + Malonyl-[acyl-carrier protein] + Myristoyl-ACP (n-C14:0ACP) -> 3-Oxohexadecanoyl-[acyl-carrier protein] + acyl carrier protein + carbon dioxide  (cytosol)
   Genes: 502558.6.peg.266 and 502558.6.peg.1848

10. 3-oxoacyl-[acyl-carrier-protein] reductase (n-C16:0) (3OAR160), EC 1.1.1.100, 2.3.1.-, 2.3.1.85
   3-Oxohexadecanoyl-[acyl-carrier protein] + proton + Nicotinamide adenine dinucleotide phosphate - reduced <-> R-3-hydroxypalmitoyl-[acyl-carrier protein] + Nicotinamide adenine dinucleotide phosphate  (cytosol)
   Genes: 502558.6.peg.1849 or 502558.6.peg.366 or 502558.6.peg.956 or 502558.6.peg.794

11. 3-hydroxyacyl-[acyl-carrier-protein] dehydratase (n-C16:0) (3HAD160), EC 2.3.1.-, 2.3.1.85, 2.3.1.86
   R-3-hydroxypalmitoyl-[acyl-carrier protein] -> Water + trans-Hexadec-2-enoyl-[acyl-carrier protein]  (cytosol)
   Genes: 502558.6.peg.1847

12. enoyl-[acyl-carrier-protein] reductase (NADH) (n-C16:0) (EAR160x), EC 1.3.1.9
   proton + Nicotinamide adenine dinucleotide - reduced + trans-Hexadec-2-enoyl-[acyl-carrier protein] -> Nicotinamide adenine dinucleotide + Palmitoyl-ACP (n-C16:0ACP)  (cytosol)

13. 3-oxoacyl-[acyl-carrier-protein] synthase (n-C18:0) (3OAS180), EC 2.3.1.41
   proton + Malonyl-[acyl-carrier protein] + Palmitoyl-ACP (n-C16:0ACP) -> 3-Oxooctadecanoyl-[acyl-carrier protein] + acyl carrier protein + carbon dioxide  (cytosol)
   Genes: 502558.6.peg.266 and 502558.6.peg.1848

14. 3-oxoacyl-[acyl-carrier-protein] reductase (n-C18:0) (3OAR180), EC 1.1.1.100
   3-Oxooctadecanoyl-[acyl-carrier protein] + proton + Nicotinamide adenine dinucleotide phosphate - reduced <-> (R)-3-Hydroxyoctadecanoyl-[acyl-carrier protein] + Nicotinamide adenine dinucleotide phosphate  (cytosol)
   Genes: 502558.6.peg.1849 or 502558.6.peg.366 or 502558.6.peg.956 or 502558.6.peg.794

15. 3-hydroxyacyl-[acyl-carrier-protein] dehydratase (n-C18:0) (3HAD180), EC 2.3.1.-, 4.2.1.-, 4.2.1.61
   (R)-3-Hydroxyoctadecanoyl-[acyl-carrier protein] -> Water + trans-octadec-2-enoyl-[acyl-carrier protein]  (cytosol)
   Genes: 502558.6.peg.1847

16. enoyl-[acyl-carrier-protein] reductase (NADH) (n-C18:0) (EAR180x), EC 1.3.1.9
   proton + Nicotinamide adenine dinucleotide - reduced + trans-octadec-2-enoyl-[acyl-carrier protein] -> Nicotinamide adenine dinucleotide + Octadecanoyl-ACP (n-C18:0ACP)  (cytosol)

17. 3-hydroxy-palmetoyl-ACP synthesis (KAS_HP)
   2 proton + Malonyl-[acyl-carrier protein] + Myristoyl-ACP (n-C14:0ACP) + Nicotinamide adenine dinucleotide phosphate - reduced -> R-3-hydroxypalmitoyl-[acyl-carrier protein] + acyl carrier protein + carbon dioxide + Nicotinamide adenine dinucleotide phosphate  (cytosol)

18. 12-methyl-tridecanoyl-ACPmalonyl-[acyl-carrier-protein] C-acyltransferase (decarboxylating) (3OAS12M13)
   12-methyl-tridecanoyl-ACP + proton + Malonyl-[acyl-carrier protein] -> 14-methyl-3-oxo-pentadecanoyl-ACP + acyl carrier protein + carbon dioxide  (cytosol)
   Genes: 502558.6.peg.266 and 502558.6.peg.1848

19. 14-methyl-3-oxo-pentadecanoyl-ACPNADP+ oxidoreductase (3OAR14M15)
   14-methyl-3-oxo-pentadecanoyl-ACP + proton + Nicotinamide adenine dinucleotide phosphate - reduced <-> 14-methyl-3-hydroxy-pentadecanoyl-ACP + Nicotinamide adenine dinucleotide phosphate  (cytosol)
   Genes: 502558.6.peg.1849 or 502558.6.peg.366 or 502558.6.peg.956 or 502558.6.peg.794

20. 14-methyl-3-hydroxy-pentadecanoyl-ACP hydro-lyase (3HAD14M15)
   14-methyl-3-hydroxy-pentadecanoyl-ACP -> 14-methyl-trans-pentadec-2-enoyl-ACP + Water  (cytosol)
   Genes: 502558.6.peg.1847

21. 2-methylpropionyl-ACPmalonyl-[acyl-carrier-protein] C-acyltransferase (decarboxylating) (3OAS2M3)
   2-methylpropionyl-ACP,isobutyryl-ACP + proton + Malonyl-[acyl-carrier protein] -> 4-methyl-3-oxo-pentanoyl-ACP + acyl carrier protein + carbon dioxide  (cytosol)
   Genes: 502558.6.peg.266 and 502558.6.peg.1848

22. 4-methyl-3-oxo-pentanoyl-ACPNADP+ oxidoreductase (3OAR4M5)
   4-methyl-3-oxo-pentanoyl-ACP + proton + Nicotinamide adenine dinucleotide phosphate - reduced <-> 4-methyl-3-hydroxy-pentanoyl-ACP + Nicotinamide adenine dinucleotide phosphate  (cytosol)
   Genes: 502558.6.peg.1849 or 502558.6.peg.366 or 502558.6.peg.956 or 502558.6.peg.794

23. 4-methyl-3-hydroxy-pentanoyl-ACP hydro-lyase (3HAD4M5)
   4-methyl-3-hydroxy-pentanoyl-ACP -> 4-methyl-trans-pent-2-enoyl-ACP + Water  (cytosol)
   Genes: 502558.6.peg.1847

24. 3-methylbutanoyl-ACPmalonyl-[acyl-carrier-protein] C-acyltransferase (decarboxylating) (3OAS3M4)
   3-methylbutanoyl-ACP,isovaleryl-ACP + proton + Malonyl-[acyl-carrier protein] -> 5-methyl-3-oxo-hexanoyl-ACP + acyl carrier protein + carbon dioxide  (cytosol)
   Genes: 502558.6.peg.266 and 502558.6.peg.1848

25. 5-methyl-3-oxo-hexanoyl-ACPNADP+ oxidoreductase (3OAR5M6)
   5-methyl-3-oxo-hexanoyl-ACP + proton + Nicotinamide adenine dinucleotide phosphate - reduced <-> 5-methyl-3-hydroxy-hexanoyl-ACP + Nicotinamide adenine dinucleotide phosphate  (cytosol)
   Genes: 502558.6.peg.1849 or 502558.6.peg.366 or 502558.6.peg.956 or 502558.6.peg.794

26. 5-methyl-3-hydroxy-hexanoyl-ACP hydro-lyase (3HAD5M6)
   5-methyl-3-hydroxy-hexanoyl-ACP -> 5-methyl-trans-hex-2-enoyl-ACP + Water  (cytosol)
   Genes: 502558.6.peg.1847

27. 5-methyl-trans-hex-2-enoyl-ACPNAD+ oxidoreductase (A-specific) (EAR5M6x)
   5-methyl-trans-hex-2-enoyl-ACP + proton + Nicotinamide adenine dinucleotide - reduced -> 5-methyl-hexanoyl-ACP + Nicotinamide adenine dinucleotide  (cytosol)

28. 5-methyl-hexanoyl-ACPmalonyl-[acyl-carrier-protein] C-acyltransferase (decarboxylating) (3OAS5M6)
   5-methyl-hexanoyl-ACP + proton + Malonyl-[acyl-carrier protein] -> 7-methyl-3-oxo-octanoyl-ACP + acyl carrier protein + carbon dioxide  (cytosol)
   Genes: 502558.6.peg.266 and 502558.6.peg.1848

29. 7-methyl-3-oxo-octanoyl-ACPNADP+ oxidoreductase (3OAR7M8)
   7-methyl-3-oxo-octanoyl-ACP + proton + Nicotinamide adenine dinucleotide phosphate - reduced <-> 7-methyl-3-hydroxy-octanoyl-ACP + Nicotinamide adenine dinucleotide phosphate  (cytosol)
   Genes: 502558.6.peg.1849 or 502558.6.peg.366 or 502558.6.peg.956 or 502558.6.peg.794

30. 7-methyl-3-hydroxy-octanoyl-ACP hydro-lyase (3HAD7M8)
   7-methyl-3-hydroxy-octanoyl-ACP -> 7-methyl-trans-oct-2-enoyl-ACP + Water  (cytosol)
   Genes: 502558.6.peg.1847

31. 7-methyl-trans-oct-2-enoyl-ACPNAD+ oxidoreductase (A-specific) (EAR7M8x)
   7-methyl-trans-oct-2-enoyl-ACP + proton + Nicotinamide adenine dinucleotide - reduced -> 7-methyl-octanoyl-ACP + Nicotinamide adenine dinucleotide  (cytosol)

32. 7-methyl-octanoyl-ACPmalonyl-[acyl-carrier-protein] C-acyltransferase (decarboxylating) (3OAS7M8)
   7-methyl-octanoyl-ACP + proton + Malonyl-[acyl-carrier protein] -> 9-methyl-3-oxo-decanoyl-ACP + acyl carrier protein + carbon dioxide  (cytosol)
   Genes: 502558.6.peg.266 and 502558.6.peg.1848

33. 9-methyl-3-oxo-decanoyl-ACPNADP+ oxidoreductase (3OAR9M10)
   9-methyl-3-oxo-decanoyl-ACP + proton + Nicotinamide adenine dinucleotide phosphate - reduced <-> 9-methyl-3-hydroxy-decanoyl-ACP + Nicotinamide adenine dinucleotide phosphate  (cytosol)
   Genes: 502558.6.peg.1849 or 502558.6.peg.366 or 502558.6.peg.956 or 502558.6.peg.794

34. 9-methyl-3-hydroxy-decanoyl-ACP hydro-lyase (3HAD9M10)
   9-methyl-3-hydroxy-decanoyl-ACP -> 9-methyl-trans-dec-2-enoyl-ACP + Water  (cytosol)
   Genes: 502558.6.peg.1847

35. 9-methyl-trans-dec-2-enoyl-ACPNAD+ oxidoreductase (A-specific) (EAR9M10x)
   9-methyl-trans-dec-2-enoyl-ACP + proton + Nicotinamide adenine dinucleotide - reduced -> 9-methyl-decanoyl-ACP + Nicotinamide adenine dinucleotide  (cytosol)

36. 9-methyl-decanoyl-ACPmalonyl-[acyl-carrier-protein] C-acyltransferase (decarboxylating) (3OAS9M10)
   9-methyl-decanoyl-ACP + proton + Malonyl-[acyl-carrier protein] -> 11-methyl-3-oxo-dodecanoyl-ACP + acyl carrier protein + carbon dioxide  (cytosol)
   Genes: 502558.6.peg.266 and 502558.6.peg.1848

37. 11-methyl-3-oxo-dodecanoyl-ACPNADP+ oxidoreductase (3OAR11M12)
   11-methyl-3-oxo-dodecanoyl-ACP + proton + Nicotinamide adenine dinucleotide phosphate - reduced <-> 11-methyl-3-hydroxy-dodecanoyl-ACP + Nicotinamide adenine dinucleotide phosphate  (cytosol)
   Genes: 502558.6.peg.1849 or 502558.6.peg.366 or 502558.6.peg.956 or 502558.6.peg.794

38. 11-methyl-3-hydroxy-dodecanoyl-ACP hydro-lyase (3HAD11M12)
   11-methyl-3-hydroxy-dodecanoyl-ACP -> 11-methyl-trans-dodec-2-enoyl-ACP + Water  (cytosol)
   Genes: 502558.6.peg.1847

39. 11-methyl-trans-dodec-2-enoyl-ACPNAD+ oxidoreductase (A-specific) (EAR11M12x)
   11-methyl-trans-dodec-2-enoyl-ACP + proton + Nicotinamide adenine dinucleotide - reduced -> 11-methyl-dodecanoyl-ACP + Nicotinamide adenine dinucleotide  (cytosol)

40. 11-methyl-dodecanoyl-ACPmalonyl-[acyl-carrier-protein] C-acyltransferase (decarboxylating) (3OAS11M12)
   11-methyl-dodecanoyl-ACP + proton + Malonyl-[acyl-carrier protein] -> 13-methyl-3-oxo-tetra-decanoyl-ACP + acyl carrier protein + carbon dioxide  (cytosol)
   Genes: 502558.6.peg.266 and 502558.6.peg.1848

41. 13-methyl-3-oxo-tetra-decanoyl-ACPNADP+ oxidoreductase (3OAR13M14)
   13-methyl-3-oxo-tetra-decanoyl-ACP + proton + Nicotinamide adenine dinucleotide phosphate - reduced <-> 13-methyl-3-hydroxy-tetra-decanoyl-ACP + Nicotinamide adenine dinucleotide phosphate  (cytosol)
   Genes: 502558.6.peg.1849 or 502558.6.peg.366 or 502558.6.peg.956 or 502558.6.peg.794

42. 13-methyl-3-hydroxy-tetra-decanoyl-ACP hydro-lyase (3HAD13M14)
   13-methyl-3-hydroxy-tetra-decanoyl-ACP -> 13-methyl-trans-tetra-dec-2-enoyl-ACP + Water  (cytosol)
   Genes: 502558.6.peg.1847

43. 13-methyl-trans-tetra-dec-2-enoyl-ACPNAD+ oxidoreductase (A-specific) (EAR13M14x)
   13-methyl-trans-tetra-dec-2-enoyl-ACP + proton + Nicotinamide adenine dinucleotide - reduced -> 13-methyl-tetra-decanoyl-ACP + Nicotinamide adenine dinucleotide  (cytosol)

44. 13-methyl-tetra-decanoyl-ACPmalonyl-[acyl-carrier-protein] C-acyltransferase (decarboxylating) (3OAS13M14)
   13-methyl-tetra-decanoyl-ACP + proton + Malonyl-[acyl-carrier protein] -> 15-methyl-3-oxo-hexa-decanoyl-ACP + acyl carrier protein + carbon dioxide  (cytosol)
   Genes: 502558.6.peg.266 and 502558.6.peg.1848

45. 15-methyl-3-oxo-hexa-decanoyl-ACPNADP+ oxidoreductase (3OAR15M16)
   15-methyl-3-oxo-hexa-decanoyl-ACP + proton + Nicotinamide adenine dinucleotide phosphate - reduced <-> 15-methyl-3-hydroxy-hexa-decanoyl-ACP + Nicotinamide adenine dinucleotide phosphate  (cytosol)
   Genes: 502558.6.peg.1849 or 502558.6.peg.366 or 502558.6.peg.956 or 502558.6.peg.794

46. 15-methyl-3-hydroxy-hexa-decanoyl-ACP hydro-lyase (3HAD15M16)
   15-methyl-3-hydroxy-hexa-decanoyl-ACP -> 15-methyl-trans-hexa-dec-2-enoyl-ACP + Water  (cytosol)
   Genes: 502558.6.peg.1847

47. 15-methyl-trans-hexa-dec-2-enoyl-ACPNAD+ oxidoreductase (A-specific) (EAR15M16x)
   15-methyl-trans-hexa-dec-2-enoyl-ACP + proton + Nicotinamide adenine dinucleotide - reduced -> 15-methyl-hexa-decanoyl-ACP + Nicotinamide adenine dinucleotide  (cytosol)

48. 4-methyl-3-oxo-hexanoyl-ACPmalonyl-[acyl-carrier-protein] C-acyltransferase (decarboxylating) (3OAS4M3O6)
   2-methylbutanoyl-ACP,2-methylbutyryl-ACP + proton + Malonyl-[acyl-carrier protein] -> 4-methyl-3-oxo-hexanoyl-ACP + acyl carrier protein + carbon dioxide  (cytosol)
   Genes: 502558.6.peg.266 and 502558.6.peg.1848

49. 4-methyl-3-oxo-hexanoyl-ACPNADP+ oxidoreductase (3OAR4M6)
   4-methyl-3-oxo-hexanoyl-ACP + proton + Nicotinamide adenine dinucleotide phosphate - reduced <-> 4-methyl-3-hydroxy-hexanoyl-ACP + Nicotinamide adenine dinucleotide phosphate  (cytosol)
   Genes: 502558.6.peg.1849 or 502558.6.peg.366 or 502558.6.peg.956 or 502558.6.peg.794

50. 4-methyl-3-hydroxy-hexanoyl-ACP hydro-lyase (3HAD4M6)
   4-methyl-3-hydroxy-hexanoyl-ACP -> 4-methyl-trans-hex-2-enoyl-ACP + Water  (cytosol)
   Genes: 502558.6.peg.1847

51. 4mthex2eACP[c][e]:nad[c]P+ oxidoreductase (A-specific) (EAR4M6)
   4-methyl-trans-hex-2-enoyl-ACP + proton + Nicotinamide adenine dinucleotide phosphate - reduced -> 4-methyl-hexanoyl-ACP + Nicotinamide adenine dinucleotide phosphate  (cytosol)

52. 4-methyl-hexanoyl-ACPmalonyl-[acyl-carrier-protein] C-acyltransferase (decarboxylating) (3OAS4M6)
   4-methyl-hexanoyl-ACP + proton + Malonyl-[acyl-carrier protein] -> 6-methyl-3-oxo-octanoyl-ACP + acyl carrier protein + carbon dioxide  (cytosol)
   Genes: 502558.6.peg.266 and 502558.6.peg.1848

53. 6-methyl-3-oxo-octanoyl-ACPNADP+ oxidoreductase (3OAR6M8)
   6-methyl-3-oxo-octanoyl-ACP + proton + Nicotinamide adenine dinucleotide phosphate - reduced <-> 6-methyl-3-hydroxy-octanoyl-ACP + Nicotinamide adenine dinucleotide phosphate  (cytosol)
   Genes: 502558.6.peg.1849 or 502558.6.peg.366 or 502558.6.peg.956 or 502558.6.peg.794

54. 6-methyl-3-hydroxy-octanoyl-ACP hydro-lyase (3HAD6M8)
   6-methyl-3-hydroxy-octanoyl-ACP -> 6-methyl-trans-oct-2-enoyl-ACP + Water  (cytosol)
   Genes: 502558.6.peg.1847

55. 6-methyl-trans-oct-2-enoyl-ACPNAD+ oxidoreductase (A-specific) (EAR6M8x)
   6-methyl-trans-oct-2-enoyl-ACP + proton + Nicotinamide adenine dinucleotide - reduced -> 6-methyl-octanoyl-ACP + Nicotinamide adenine dinucleotide  (cytosol)

56. 6-methyl-octanoyl-ACPmalonyl-[acyl-carrier-protein] C-acyltransferase (decarboxylating) (3OAS6M8)
   6-methyl-octanoyl-ACP + proton + Malonyl-[acyl-carrier protein] -> 8-methyl-3-oxo-decanoyl-ACP + acyl carrier protein + carbon dioxide  (cytosol)
   Genes: 502558.6.peg.266 and 502558.6.peg.1848

57. 8-methyl-3-oxo-decanoyl-ACPNADP+ oxidoreductase (3OAR8M10)
   8-methyl-3-oxo-decanoyl-ACP + proton + Nicotinamide adenine dinucleotide phosphate - reduced <-> 8-methyl-3-hydroxy-decanoyl-ACP + Nicotinamide adenine dinucleotide phosphate  (cytosol)
   Genes: 502558.6.peg.1849 or 502558.6.peg.366 or 502558.6.peg.956 or 502558.6.peg.794

58. 8-methyl-3-hydroxy-decanoyl-ACP hydro-lyase (3HAD8M10)
   8-methyl-3-hydroxy-decanoyl-ACP -> 8-methyl-trans-dec-2-enoyl-ACP + Water  (cytosol)
   Genes: 502558.6.peg.1847

59. 8-methyl-trans-dec-2-enoyl-ACPNAD+ oxidoreductase (A-specific) (EAR8M10x)
   8-methyl-trans-dec-2-enoyl-ACP + proton + Nicotinamide adenine dinucleotide - reduced -> 8-methyl-decanoyl-ACP + Nicotinamide adenine dinucleotide  (cytosol)

60. 8-methyl-decanoyl-ACPmalonyl-[acyl-carrier-protein] C-acyltransferase (decarboxylating) (3OAS8M10)
   8-methyl-decanoyl-ACP + proton + Malonyl-[acyl-carrier protein] -> 10-methyl-3-oxo-dodecanoyl-ACP + acyl carrier protein + carbon dioxide  (cytosol)
   Genes: 502558.6.peg.266 and 502558.6.peg.1848

61. 10-methyl-3-oxo-dodecanoyl-ACPNADP+ oxidoreductase (3OAR10M12)
   10-methyl-3-oxo-dodecanoyl-ACP + proton + Nicotinamide adenine dinucleotide phosphate - reduced <-> 10-methyl-3-hydroxy-dodecanoyl-ACP + Nicotinamide adenine dinucleotide phosphate  (cytosol)
   Genes: 502558.6.peg.1849 or 502558.6.peg.366 or 502558.6.peg.956 or 502558.6.peg.794

62. 10-methyl-3-hydroxy-dodecanoyl-ACP hydro-lyase (3HAD10M12)
   10-methyl-3-hydroxy-dodecanoyl-ACP -> 10-methyl-trans-dodec-2-enoyl-ACP + Water  (cytosol)
   Genes: 502558.6.peg.1847

63. 10-methyl-trans-dodec-2-enoyl-ACPNAD+ oxidoreductase (A-specific) (EAR10M12x)
   10-methyl-trans-dodec-2-enoyl-ACP + proton + Nicotinamide adenine dinucleotide - reduced -> 10-methyl-dodecanoyl-ACP + Nicotinamide adenine dinucleotide  (cytosol)

64. 10-methyl-dodecanoyl-ACPmalonyl-[acyl-carrier-protein] C-acyltransferase (decarboxylating) (3OAS10M12)
   10-methyl-dodecanoyl-ACP + proton + Malonyl-[acyl-carrier protein] -> 12-methyl-3-oxo-tetra-decanoyl-ACP + acyl carrier protein + carbon dioxide  (cytosol)
   Genes: 502558.6.peg.266 and 502558.6.peg.1848

65. 12-methyl-3-oxo-tetra-decanoyl-ACPNADP+ oxidoreductase (3OAR12M14)
   12-methyl-3-oxo-tetra-decanoyl-ACP + proton + Nicotinamide adenine dinucleotide phosphate - reduced <-> 12-methyl-3-hydroxy-tetra-decanoyl-ACP + Nicotinamide adenine dinucleotide phosphate  (cytosol)
   Genes: 502558.6.peg.1849 or 502558.6.peg.366 or 502558.6.peg.956 or 502558.6.peg.794

66. 12-methyl-3-hydroxy-tetra-decanoyl-ACP hydro-lyase (3HAD12M14)
   12-methyl-3-hydroxy-tetra-decanoyl-ACP -> 12-methyl-trans-tetra-dec-2-enoyl-ACP + Water  (cytosol)
   Genes: 502558.6.peg.1847

67. 12-methyl-trans-tetra-dec-2-enoyl-ACPNAD+ oxidoreductase (A-specific) (EAR12M14x)
   12-methyl-trans-tetra-dec-2-enoyl-ACP + proton + Nicotinamide adenine dinucleotide - reduced -> 12-methyl-tetra-decanoyl-ACP + Nicotinamide adenine dinucleotide  (cytosol)

68. 12-methyl-tetra-decanoyl-ACPmalonyl-[acyl-carrier-protein] C-acyltransferase (decarboxylating) (3OAS12M14)
   12-methyl-tetra-decanoyl-ACP + proton + Malonyl-[acyl-carrier protein] -> 14-methyl-3-oxo-hexa-decanoyl-ACP + acyl carrier protein + carbon dioxide  (cytosol)
   Genes: 502558.6.peg.266 and 502558.6.peg.1848

69. 14-methyl-3-oxo-hexa-decanoyl-ACPNADP+ oxidoreductase (3OAR14M16)
   14-methyl-3-oxo-hexa-decanoyl-ACP + proton + Nicotinamide adenine dinucleotide phosphate - reduced <-> 14-methyl-3-hydroxy-hexa-decanoyl-ACP + Nicotinamide adenine dinucleotide phosphate  (cytosol)
   Genes: 502558.6.peg.1849 or 502558.6.peg.366 or 502558.6.peg.956 or 502558.6.peg.794

70. 14-methyl-3-hydroxy-hexa-decanoyl-ACP hydro-lyase (3HAD14M16)
   14-methyl-3-hydroxy-hexa-decanoyl-ACP -> 14-methyl-trans-hexa-dec-2-enoyl-ACP + Water  (cytosol)
   Genes: 502558.6.peg.1847

71. 14-methyl-trans-hexa-dec-2-enoyl-ACPNAD+ oxidoreductase (A-specific) (EAR14M16x)
   14-methyl-trans-hexa-dec-2-enoyl-ACP + proton + Nicotinamide adenine dinucleotide - reduced -> 14-methyl-hexa-decanoyl-ACP + Nicotinamide adenine dinucleotide  (cytosol)

72. 4-methyl-pentanoyl-ACPmalonyl-[acyl-carrier-protein] C-acyltransferase (decarboxylating) (3OAS4M5)
   4-methyl-pentanoyl-ACP + proton + Malonyl-[acyl-carrier protein] -> 6-methyl-3-oxo-heptanoyl-ACP + acyl carrier protein + carbon dioxide  (cytosol)
   Genes: 502558.6.peg.266 and 502558.6.peg.1848

73. 6-methyl-3-oxo-heptanoyl-ACPNADP+ oxidoreductase (3OAR6M7)
   6-methyl-3-oxo-heptanoyl-ACP + proton + Nicotinamide adenine dinucleotide phosphate - reduced <-> 6-methyl-3-hydroxy-heptanoyl-ACP + Nicotinamide adenine dinucleotide phosphate  (cytosol)
   Genes: 502558.6.peg.1849 or 502558.6.peg.366 or 502558.6.peg.956 or 502558.6.peg.794

74. 6-methyl-3-hydroxy-heptanoyl-ACP hydro-lyase (3HAD6M7)
   6-methyl-3-hydroxy-heptanoyl-ACP -> 6-methyl-trans-hept-2-enoyl-ACP + Water  (cytosol)
   Genes: 502558.6.peg.1847

75. 6-methyl-heptanoyl-ACPmalonyl-[acyl-carrier-protein] C-acyltransferase (decarboxylating) (3OAS6M7)
   6-methyl-heptanoyl-ACP + proton + Malonyl-[acyl-carrier protein] -> 8-methyl-3-oxo-nonanoyl-ACP + acyl carrier protein + carbon dioxide  (cytosol)
   Genes: 502558.6.peg.266 and 502558.6.peg.1848

76. 8-methyl-3-oxo-nonanoyl-ACPNADP+ oxidoreductase (3OAR8M9)
   8-methyl-3-oxo-nonanoyl-ACP + proton + Nicotinamide adenine dinucleotide phosphate - reduced <-> 8-methyl-3-hydroxy-nonanoyl-ACP + Nicotinamide adenine dinucleotide phosphate  (cytosol)
   Genes: 502558.6.peg.1849 or 502558.6.peg.366 or 502558.6.peg.956 or 502558.6.peg.794

77. 8-methyl-3-hydroxy-nonanoyl-ACP hydro-lyase (3HAD8M9)
   8-methyl-3-hydroxy-nonanoyl-ACP -> 8-methyl-trans-non-2-enoyl-ACP + Water  (cytosol)
   Genes: 502558.6.peg.1847

78. 8-methyl-nonanoyl-ACPmalonyl-[acyl-carrier-protein] C-acyltransferase (decarboxylating) (3OAS8M9)
   8-methyl-nonanoyl-ACP + proton + Malonyl-[acyl-carrier protein] -> 10-methyl-3-oxo-undecanoyl-ACP + acyl carrier protein + carbon dioxide  (cytosol)
   Genes: 502558.6.peg.266 and 502558.6.peg.1848

79. 10-methyl-3-oxo-undecanoyl-ACPNADP+ oxidoreductase (3OAR10M11)
   10-methyl-3-oxo-undecanoyl-ACP + proton + Nicotinamide adenine dinucleotide phosphate - reduced <-> 10-methyl-3-hydroxy-undecanoyl-ACP + Nicotinamide adenine dinucleotide phosphate  (cytosol)
   Genes: 502558.6.peg.1849 or 502558.6.peg.366 or 502558.6.peg.956 or 502558.6.peg.794

80. 10-methyl-3-hydroxy-undecanoyl-ACP hydro-lyase (3HAD10M11)
   10-methyl-3-hydroxy-undecanoyl-ACP -> 10-methyl-trans-undec-2-enoyl-ACP + Water  (cytosol)
   Genes: 502558.6.peg.1847

81. 3-hydroxyacyl-CoA dehydratase (3-hydroxybutanoyl-CoA) (ECOAH1), EC 4.2.1.150, 4.2.1.17, 4.2.1.55
   (S)-3-hydroxybutanoyl-CoA(4-) <-> crotonoyl-CoA(4-) + Water  (cytosol)
   Genes: 502558.6.peg.1708 or 502558.6.peg.1387 or 502558.6.peg.281 or 502558.6.peg.2053 or 502558.6.peg.963 or 502558.6.peg.1722

82. 3-hydroxyacyl-CoA dehydratase (3-hydroxyisobutyryl-CoA) (ECOAH12), EC 4.2.1.17
   2-Methylprop-2-enoyl-CoA + Water -> (S)-3-Hydroxyisobutyryl-CoA  (cytosol)
   Genes: 502558.6.peg.1708 or 502558.6.peg.1387 or 502558.6.peg.281 or 502558.6.peg.2053 or 502558.6.peg.963 or 502558.6.peg.1722

83. 3-hydroxyacyl-CoA dehydratase (3-hydroxyhexanoyl-CoA) (ECOAH2), EC 4.2.1.17, 4.2.1.74
   (S)-3-Hydroxyhexanoyl-CoA <-> Water + trans-Hex-2-enoyl-CoA  (cytosol)
   Genes: 502558.6.peg.1708 or 502558.6.peg.1387 or 502558.6.peg.281 or 502558.6.peg.2053 or 502558.6.peg.963 or 502558.6.peg.1722

84. 3-hydroxyacyl-CoA dehydratase (3-hydroxyoctanoyl-CoA) (ECOAH3), EC 4.2.1.17, 4.2.1.74
   (S)-3-Hydroxyoctanoyl-CoA <-> Water + trans-Oct-2-enoyl-CoA  (cytosol)
   Genes: 502558.6.peg.1708 or 502558.6.peg.1387 or 502558.6.peg.281 or 502558.6.peg.2053 or 502558.6.peg.963 or 502558.6.peg.1722

85. 3-hydroxyacyl-CoA dehydratase (3-hydroxydecanoyl-CoA) (ECOAH4), EC 4.2.1.17, 4.2.1.74
   (S)-3-Hydroxydecanoyl-CoA <-> trans-Dec-2-enoyl-CoA + Water  (cytosol)
   Genes: 502558.6.peg.1708 or 502558.6.peg.1387 or 502558.6.peg.281 or 502558.6.peg.2053 or 502558.6.peg.963 or 502558.6.peg.1722

86. 3-hydroxyacyl-CoA dehydratase (3-hydroxydodecanoyl-CoA) (ECOAH5), EC 4.2.1.17, 4.2.1.74
   (S)-3-Hydroxydodecanoyl-CoA <-> trans-Dodec-2-enoyl-CoA + Water  (cytosol)
   Genes: 502558.6.peg.1708 or 502558.6.peg.1387 or 502558.6.peg.281 or 502558.6.peg.2053 or 502558.6.peg.963 or 502558.6.peg.1722

87. 3-hydroxyacyl-CoA dehydratase (3-hydroxytetradecanoyl-CoA) (ECOAH6), EC 4.2.1.17, 4.2.1.74
   (S)-3-Hydroxytetradecanoyl-CoA <-> Water + trans-Tetradec-2-enoyl-CoA  (cytosol)
   Genes: 502558.6.peg.1708 or 502558.6.peg.1387 or 502558.6.peg.281 or 502558.6.peg.2053 or 502558.6.peg.963 or 502558.6.peg.1722

88. 3-hydroxyacyl-CoA dehydratase (3-hydroxyhexadecanoyl-CoA) (ECOAH7), EC 4.2.1.17, 4.2.1.74
   (S)-3-Hydroxyhexadecanoyl-CoA <-> Water + trans-Hexadec-2-enoyl-CoA  (cytosol)
   Genes: 502558.6.peg.1708 or 502558.6.peg.1387 or 502558.6.peg.281 or 502558.6.peg.2053 or 502558.6.peg.963 or 502558.6.peg.1722

89. 2-Methylprop-2-enoyl-CoA (2-Methylbut-2-enoyl-CoA) (ECOAH9)
   2-methylcrotonoyl-CoA(4-) + Water <-> (2S,3S)-3-hydroxy-2-methylbutanoyl-CoA(4-)  (cytosol)
   Genes: 502558.6.peg.1708 or 502558.6.peg.1387 or 502558.6.peg.281 or 502558.6.peg.2053 or 502558.6.peg.963 or 502558.6.peg.1722

90. fatty-acid--CoA ligase (tetradecanoate) (FACOAL140)
   ATP + Coenzyme A + tetradecanoate (n-C14:0) <-> AMP + Diphosphate + Tetradecanoyl-CoA (n-C14:0CoA)  (cytosol)
   Genes: 502558.6.peg.1723 or 502558.6.peg.709 or 502558.6.peg.282 or 502558.6.peg.2534 or 502558.6.peg.39 or 502558.6.peg.1702 or 502558.6.peg.630 or 502558.6.peg.1724 or 502558.6.peg.216

91. fatty-acid--CoA ligase (hexadecanoate) (FACOAL160), EC 6.2.1.3
   ATP + Coenzyme A + Hexadecanoate (n-C16:0) <-> AMP + Palmitoyl-CoA (n-C16:0CoA) + Diphosphate  (cytosol)
   Genes: 502558.6.peg.1723 or 502558.6.peg.709 or 502558.6.peg.282 or 502558.6.peg.2534 or 502558.6.peg.39 or 502558.6.peg.1702 or 502558.6.peg.630 or 502558.6.peg.1724 or 502558.6.peg.216

92. Fatty-Acid- Coenzyme A Ligase (Hexadecenoate) (FACOAL161)
   ATP + Coenzyme A + Hexadecenoate (n-C16:1) <-> AMP + Hexadecenoyl-CoA (n-C16:1CoA) + Diphosphate  (cytosol)
   Genes: 502558.6.peg.1723 or 502558.6.peg.709 or 502558.6.peg.282 or 502558.6.peg.2534 or 502558.6.peg.39 or 502558.6.peg.1702 or 502558.6.peg.630 or 502558.6.peg.1724 or 502558.6.peg.216

93. fatty-acid--CoA ligase (octadecanoate) (FACOAL180), EC 6.2.1.3
   ATP + Coenzyme A + octadecanoate (n-C18:0) <-> AMP + Diphosphate + Stearoyl-CoA (n-C18:0CoA)  (cytosol)
   Genes: 502558.6.peg.1723 or 502558.6.peg.709 or 502558.6.peg.282 or 502558.6.peg.2534 or 502558.6.peg.39 or 502558.6.peg.1702 or 502558.6.peg.630 or 502558.6.peg.1724 or 502558.6.peg.216

94. fatty-acid--CoA ligase (octadecenoate) (FACOAL181)
   ATP + Coenzyme A + octadecenoate (n-C18:1) <-> AMP + Octadecenoyl-CoA (n-C18:1CoA) + Diphosphate  (cytosol)
   Genes: 502558.6.peg.1723 or 502558.6.peg.709 or 502558.6.peg.282 or 502558.6.peg.2534 or 502558.6.peg.39 or 502558.6.peg.1702 or 502558.6.peg.630 or 502558.6.peg.1724 or 502558.6.peg.216

95. fatty-acid--CoA ligase (ANTEISO15) (FACOALAI15)
   ATP + Coenzyme A + Fatty acid (Anteiso-C15:0) <-> fa4coa,Anteiso-C15:0 CoA Anteisopentadecanoyl-CoA + AMP + Diphosphate  (cytosol)
   Genes: 502558.6.peg.1723 or 502558.6.peg.709 or 502558.6.peg.282 or 502558.6.peg.2534 or 502558.6.peg.39 or 502558.6.peg.1702 or 502558.6.peg.630 or 502558.6.peg.1724 or 502558.6.peg.216

96. fatty-acid--CoA ligase (ANTEISO17) (FACOALAI17)
   ATP + Coenzyme A + Fatty acid (Anteiso-C17:0) <-> fa12coa,Anteiso-C17:0 CoA Anteisoheptadecanoyl-CoA + AMP + Diphosphate  (cytosol)
   Genes: 502558.6.peg.1723 or 502558.6.peg.709 or 502558.6.peg.282 or 502558.6.peg.2534 or 502558.6.peg.39 or 502558.6.peg.1702 or 502558.6.peg.630 or 502558.6.peg.1724 or 502558.6.peg.216

97. fatty-acid--CoA ligase (ISO14) (FACOALI14)
   ATP + Coenzyme A + Fatty acid (Iso-C14:0) <-> AMP + fa1coa,Iso-C14:0 CoA Isotetradecanoyl-CoA + Diphosphate  (cytosol)
   Genes: 502558.6.peg.1723 or 502558.6.peg.709 or 502558.6.peg.282 or 502558.6.peg.2534 or 502558.6.peg.39 or 502558.6.peg.1702 or 502558.6.peg.630 or 502558.6.peg.1724 or 502558.6.peg.216

98. fatty-acid--CoA ligase (ISO15) (FACOALI15)
   ATP + Coenzyme A + Fatty acid (Iso-C15:0) <-> AMP + fa3coa,Iso-C15:0 CoA Isopentadecanoyl-CoA + Diphosphate  (cytosol)
   Genes: 502558.6.peg.1723 or 502558.6.peg.709 or 502558.6.peg.282 or 502558.6.peg.2534 or 502558.6.peg.39 or 502558.6.peg.1702 or 502558.6.peg.630 or 502558.6.peg.1724 or 502558.6.peg.216

99. fatty-acid--CoA ligase (ISO16) (FACOALI16)
   ATP + Coenzyme A + Fatty acid (iso-C16:0) <-> AMP + fa6coa,Iso-C16:0 CoA Isohexadecanoyl-CoA + Diphosphate  (cytosol)
   Genes: 502558.6.peg.1723 or 502558.6.peg.709 or 502558.6.peg.282 or 502558.6.peg.2534 or 502558.6.peg.39 or 502558.6.peg.1702 or 502558.6.peg.630 or 502558.6.peg.1724 or 502558.6.peg.216

100. fatty-acid--CoA ligase (ISO17) (FACOALI17)
   ATP + Coenzyme A + Fatty acid (Iso-C17:0) <-> AMP + fa11coa, Iso-C17:0 CoA Isoheptadecanoyl-CoA + Diphosphate  (cytosol)
   Genes: 502558.6.peg.1723 or 502558.6.peg.709 or 502558.6.peg.282 or 502558.6.peg.2534 or 502558.6.peg.39 or 502558.6.peg.1702 or 502558.6.peg.630 or 502558.6.peg.1724 or 502558.6.peg.216

101. beta-ketoacyl-ACP synthase (KAS14), EC 2.3.1.-, 2.3.1.179, 2.3.1.180
   Acetyl-ACP + proton + Malonyl-[acyl-carrier protein] -> acyl carrier protein + Acetoacetyl-ACP + carbon dioxide  (cytosol)
   Genes: 502558.6.peg.266 and 502558.6.peg.1848

102. 3-oxoacyl-[acyl-carrier-protein] reductase (n-C4:0) (3OAR40), EC 1.1.1.100
   Acetoacetyl-ACP + proton + Nicotinamide adenine dinucleotide phosphate - reduced <-> (3R)-3-Hydroxyacyl-[acyl-carrier protein] + Nicotinamide adenine dinucleotide phosphate  (cytosol)
   Genes: 502558.6.peg.1849 or 502558.6.peg.366 or 502558.6.peg.956 or 502558.6.peg.794

103. 3-hydroxyacyl-[acyl-carrier-protein] dehydratase (n-C4:0) (3HAD40), EC 4.2.1.58
   (3R)-3-Hydroxyacyl-[acyl-carrier protein] -> But-2-enoyl-[acyl-carrier protein] + Water  (cytosol)
   Genes: 502558.6.peg.1847

104. enoyl-[acyl-carrier-protein] reductase (NADH) (n-C4:0) (EAR40x), EC 2.3.1.-
   But-2-enoyl-[acyl-carrier protein] + proton + Nicotinamide adenine dinucleotide - reduced -> Butyryl-ACP (n-C4:0ACP) + Nicotinamide adenine dinucleotide  (cytosol)

105. 3-oxoacyl-[acyl-carrier-protein] synthase (n-C6:0) (3OAS60), EC 2.3.1.86
   Butyryl-ACP (n-C4:0ACP) + proton + Malonyl-[acyl-carrier protein] -> 3-Oxohexanoyl-[acyl-carrier protein] + acyl carrier protein + carbon dioxide  (cytosol)
   Genes: 502558.6.peg.266 and 502558.6.peg.1848

106. 3-oxoacyl-[acyl-carrier-protein] reductase (n-C6:0) (3OAR60), EC 1.1.1.100, 2.3.1.-, 2.3.1.85
   3-Oxohexanoyl-[acyl-carrier protein] + proton + Nicotinamide adenine dinucleotide phosphate - reduced <-> (R)-3-Hydroxyhexanoyl-[acyl-carrier protein] + Nicotinamide adenine dinucleotide phosphate  (cytosol)
   Genes: 502558.6.peg.1849 or 502558.6.peg.366 or 502558.6.peg.956 or 502558.6.peg.794

107. 3-hydroxyacyl-[acyl-carrier-protein] dehydratase (n-C6:0) (3HAD60), EC 2.3.1.-, 2.3.1.85, 2.3.1.86
   (R)-3-Hydroxyhexanoyl-[acyl-carrier protein] -> Water + trans-Hex-2-enoyl-[acyl-carrier protein]  (cytosol)
   Genes: 502558.6.peg.1847

108. enoyl-[acyl-carrier-protein] reductase (NADH) (n-C6:0) (EAR60x), EC 2.3.1.-
   proton + Nicotinamide adenine dinucleotide - reduced + trans-Hex-2-enoyl-[acyl-carrier protein] -> Hexanoyl-ACP (n-C6:0ACP) + Nicotinamide adenine dinucleotide  (cytosol)

109. 3-oxoacyl-[acyl-carrier-protein] synthase (n-C8:0) (3OAS80), EC 2.3.1.86
   proton + Hexanoyl-ACP (n-C6:0ACP) + Malonyl-[acyl-carrier protein] -> 3-Oxooctanoyl-[acyl-carrier protein] + acyl carrier protein + carbon dioxide  (cytosol)
   Genes: 502558.6.peg.266 and 502558.6.peg.1848

110. 3-oxoacyl-[acyl-carrier-protein] reductase (n-C8:0) (3OAR80), EC 1.1.1.100, 2.3.1.-, 2.3.1.85
   3-Oxooctanoyl-[acyl-carrier protein] + proton + Nicotinamide adenine dinucleotide phosphate - reduced <-> (R)-3-Hydroxyoctanoyl-[acyl-carrier protein] + Nicotinamide adenine dinucleotide phosphate  (cytosol)
   Genes: 502558.6.peg.1849 or 502558.6.peg.366 or 502558.6.peg.956 or 502558.6.peg.794

111. 3-hydroxyacyl-[acyl-carrier-protein] dehydratase (n-C8:0) (3HAD80), EC 2.3.1.-, 2.3.1.85, 2.3.1.86
   (R)-3-Hydroxyoctanoyl-[acyl-carrier protein] -> Water + trans-Oct-2-enoyl-[acyl-carrier protein]  (cytosol)
   Genes: 502558.6.peg.1847

112. enoyl-[acyl-carrier-protein] reductase (NADH) (n-C8:0) (EAR80x), EC 2.3.1.-
   proton + Nicotinamide adenine dinucleotide - reduced + trans-Oct-2-enoyl-[acyl-carrier protein] -> Nicotinamide adenine dinucleotide + Octanoyl-ACP (n-C8:0ACP)  (cytosol)

113. 3-oxoacyl-[acyl-carrier-protein] synthase (n-C10:0) (3OAS100), EC 2.3.1.86
   proton + Malonyl-[acyl-carrier protein] + Octanoyl-ACP (n-C8:0ACP) -> 3-Oxodecanoyl-[acyl-carrier protein] + acyl carrier protein + carbon dioxide  (cytosol)
   Genes: 502558.6.peg.266 and 502558.6.peg.1848

114. 3-oxoacyl-[acyl-carrier-protein] reductase (n-C10:0) (3OAR100), EC 1.1.1.100, 2.3.1.-, 2.3.1.85
   3-Oxodecanoyl-[acyl-carrier protein] + proton + Nicotinamide adenine dinucleotide phosphate - reduced <-> (R)-3-Hydroxydecanoyl-[acyl-carrier protein] + Nicotinamide adenine dinucleotide phosphate  (cytosol)
   Genes: 502558.6.peg.1849 or 502558.6.peg.366 or 502558.6.peg.956 or 502558.6.peg.794

115. 3-hydroxyacyl-[acyl-carrier-protein] dehydratase (n-C10:0) (3HAD100), EC 2.3.1.-, 2.3.1.85, 2.3.1.86
   (R)-3-Hydroxydecanoyl-[acyl-carrier protein] -> Water + trans-Dec-2-enoyl-[acyl-carrier protein]  (cytosol)
   Genes: 502558.6.peg.1847

116. enoyl-[acyl-carrier-protein] reductase (NADH) (n-C10:0) (EAR100x), EC 2.3.1.-
   proton + Nicotinamide adenine dinucleotide - reduced + trans-Dec-2-enoyl-[acyl-carrier protein] -> Decanoyl-ACP (n-C10:0ACP) + Nicotinamide adenine dinucleotide  (cytosol)

117. 3-oxoacyl-[acyl-carrier-protein] synthase (n-C12:0) (3OAS120), EC 2.3.1.86
   Decanoyl-ACP (n-C10:0ACP) + proton + Malonyl-[acyl-carrier protein] -> 3-Oxododecanoyl-[acyl-carrier protein] + acyl carrier protein + carbon dioxide  (cytosol)
   Genes: 502558.6.peg.266 and 502558.6.peg.1848

118. 3-oxoacyl-[acyl-carrier-protein] reductase (n-C12:0) (3OAR120), EC 1.1.1.100, 2.3.1.-, 2.3.1.85
   3-Oxododecanoyl-[acyl-carrier protein] + proton + Nicotinamide adenine dinucleotide phosphate - reduced <-> (R)-3-Hydroxydodecanoyl-[acyl-carrier protein] + Nicotinamide adenine dinucleotide phosphate  (cytosol)
   Genes: 502558.6.peg.1849 or 502558.6.peg.366 or 502558.6.peg.956 or 502558.6.peg.794

119. 3-hydroxyacyl-[acyl-carrier-protein] dehydratase (n-C12:0) (3HAD120), EC 2.3.1.-, 2.3.1.85, 2.3.1.86
   (R)-3-Hydroxydodecanoyl-[acyl-carrier protein] -> Water + trans-Dodec-2-enoyl-[acyl-carrier protein]  (cytosol)
   Genes: 502558.6.peg.1847

120. enoyl-[acyl-carrier-protein] reductase (NADH) (n-C12:0) (EAR120x), EC 2.3.1.-
   proton + Nicotinamide adenine dinucleotide - reduced + trans-Dodec-2-enoyl-[acyl-carrier protein] -> Dodecanoyl-ACP (n-C12:0ACP) + Nicotinamide adenine dinucleotide  (cytosol)